One subsystem of ecCGL1 (tibbdc/ecCGL1), a genome-scale metabolic model of Corynebacterium glutamicum ATCC 13032: 64 reactions and 18 genes.
The model file names no subsystems; reactions are grouped by the subsystem or pathway that their identifiers have in BiGG, VMH, KEGG or MetaCyc, so a group may be only a fragment of its pathway.

reaction | equation | compartment | EC | gene rule | PMID
3-oxoacyl-[acyl-carrier-protein] reductase (n-C10:0) | 3-Oxodecanoyl-[acyl-carrier protein] + H+ + NADPH -> (R)-3-Hydroxydecanoyl-[acyl-carrier protein] + NADP+ | cytosol | 1.1.1.100, 2.3.1.-, 2.3.1.85 | Cgl0286 and Cgl0744 | -
3-hydroxyacyl-[acyl-carrier-protein] dehydratase (n-C10:0) | (R)-3-Hydroxydecanoyl-[acyl-carrier protein] -> H2O + trans-Dec-2-enoyl-[acyl-carrier protein] | cytosol | 2.3.1.-, 2.3.1.85, 2.3.1.86 | Cgl0289 | -
enoyl-[acyl-carrier-protein] reductase (NADH) (n-C10:0) | H+ + NADH + trans-Dec-2-enoyl-[acyl-carrier protein] -> Decanoyl-ACP (n-C10:0ACP) + NAD+ | cytosol | 2.3.1.- | Cgl0719 | -
enoyl-[acyl-carrier-protein] reductase (NADPH) (n-C10:0) | H+ + NADPH + trans-Dec-2-enoyl-[acyl-carrier protein] -> Decanoyl-ACP (n-C10:0ACP) + NADP+ | cytosol | 2.3.1.86 | Cgl0719 | -
trans-2-decenoyl-ACP isomerase | trans-Dec-2-enoyl-[acyl-carrier protein] -> cis-dec-3-enoyl-[acyl-carrier protein] (n-C10:1) | cytosol | - | - | -
3-oxoacyl-[acyl-carrier-protein] reductase (n-C12:0) | 3-Oxododecanoyl-[acyl-carrier protein] + H+ + NADPH -> (R)-3-Hydroxydodecanoyl-[acyl-carrier protein] + NADP+ | cytosol | 1.1.1.100, 2.3.1.-, 2.3.1.85 | Cgl0286 and Cgl0744 | -
3-hydroxyacyl-[acyl-carrier-protein] dehydratase (n-C12:0) | (R)-3-Hydroxydodecanoyl-[acyl-carrier protein] -> H2O + trans-Dodec-2-enoyl-[acyl-carrier protein] | cytosol | 2.3.1.-, 2.3.1.85, 2.3.1.86 | Cgl0289 | -
enoyl-[acyl-carrier-protein] reductase (NADH) (n-C12:0) | H+ + NADH + trans-Dodec-2-enoyl-[acyl-carrier protein] -> Dodecanoyl-ACP (n-C12:0ACP) + NAD+ | cytosol | 2.3.1.- | Cgl0719 | -
enoyl-[acyl-carrier-protein] reductase (NADPH) (n-C12:0) | H+ + NADPH + trans-Dodec-2-enoyl-[acyl-carrier protein] -> Dodecanoyl-ACP (n-C12:0ACP) + NADP+ | cytosol | 2.3.1.86 | Cgl0719 | -
3-oxoacyl-[acyl-carrier-protein] reductase (n-C14:0) | 3-Oxotetradecanoyl-[acyl-carrier protein] + H+ + NADPH -> (R)-3-Hydroxytetradecanoyl-[acyl-carrier protein] + NADP+ | cytosol | 1.1.1.100, 2.3.1.-, 2.3.1.85 | Cgl0286 and Cgl0744 | -
3-hydroxyacyl-[acyl-carrier-protein] dehydratase (n-C14:0) | (R)-3-Hydroxytetradecanoyl-[acyl-carrier protein] -> H2O + trans-Tetradec-2-enoyl-[acyl-carrier protein] | cytosol | 2.3.1.-, 2.3.1.85, 2.3.1.86 | Cgl0289 | -
enoyl-[acyl-carrier-protein] reductase (NADH) (n-C14:0) | H+ + NADH + trans-Tetradec-2-enoyl-[acyl-carrier protein] -> Myristoyl-ACP (n-C14:0ACP) + NAD+ | cytosol | 2.3.1.- | Cgl0719 | -
enoyl-[acyl-carrier-protein] reductase (NADPH) (n-C14:0) | H+ + NADPH + trans-Tetradec-2-enoyl-[acyl-carrier protein] -> Myristoyl-ACP (n-C14:0ACP) + NADP+ | cytosol | 2.3.1.86 | Cgl0719 | -
3-oxoacyl-[acyl-carrier-protein] reductase (n-C16:0) | 3-Oxohexadecanoyl-[acyl-carrier protein] + H+ + NADPH -> R-3-hydroxypalmitoyl-[acyl-carrier protein] + NADP+ | cytosol | 1.1.1.100, 2.3.1.-, 2.3.1.85 | Cgl0286 and Cgl0744 | -
3-hydroxyacyl-[acyl-carrier-protein] dehydratase (n-C16:0) | R-3-hydroxypalmitoyl-[acyl-carrier protein] -> H2O + trans-Hexadec-2-enoyl-[acyl-carrier protein] | cytosol | 2.3.1.-, 2.3.1.85, 2.3.1.86 | Cgl0289 | -
enoyl-[acyl-carrier-protein] reductase (NADH) (n-C16:0) | H+ + NADH + trans-Hexadec-2-enoyl-[acyl-carrier protein] -> NAD+ + Palmitoyl-ACP (n-C16:0ACP) | cytosol | 1.3.1.9 | Cgl0719 | -
enoyl-[acyl-carrier-protein] reductase (NADPH) (n-C16:0) | H+ + NADPH + trans-Hexadec-2-enoyl-[acyl-carrier protein] -> NADP+ + Palmitoyl-ACP (n-C16:0ACP) | cytosol | 1.3.1.10 | Cgl0719 | -
3-oxoacyl-[acyl-carrier-protein] reductase (n-C18:0) | 3-Oxooctadecanoyl-[acyl-carrier protein] + H+ + NADPH -> (R)-3-Hydroxyoctadecanoyl-[acyl-carrier protein] + NADP+ | cytosol | 1.1.1.100 | Cgl0286 and Cgl0744 | -
3-hydroxyacyl-[acyl-carrier-protein] dehydratase (n-C18:0) | (R)-3-Hydroxyoctadecanoyl-[acyl-carrier protein] -> H2O + trans-octadec-2-enoyl-[acyl-carrier protein] | cytosol | 2.3.1.-, 4.2.1.-, 4.2.1.61 | Cgl0289 | -
enoyl-[acyl-carrier-protein] reductase (NADH) (n-C18:0) | H+ + NADH + trans-octadec-2-enoyl-[acyl-carrier protein] -> NAD+ + Octadecanoyl-ACP (n-C18:0ACP) | cytosol | 1.3.1.9 | Cgl0719 | -
enoyl-[acyl-carrier-protein] reductase (NADPH) (n-C18:0) | H+ + NADPH + trans-octadec-2-enoyl-[acyl-carrier protein] -> NADP+ + Octadecanoyl-ACP (n-C18:0ACP) | cytosol | 1.3.1.10 | Cgl0719 | -
3-oxoacyl-[acyl-carrier-protein] reductase (n-C4:0) | Acetoacetyl-ACP + H+ + NADPH -> (3R)-3-Hydroxyacyl-[acyl-carrier protein] + NADP+ | cytosol | 1.1.1.100 | Cgl0286 and Cgl0744 | -
3-hydroxyacyl-[acyl-carrier-protein] dehydratase (n-C4:0) | (3R)-3-Hydroxyacyl-[acyl-carrier protein] -> But-2-enoyl-[acyl-carrier protein] + H2O | cytosol | 4.2.1.58 | Cgl0289 | -
enoyl-[acyl-carrier-protein] reductase (NADH) (n-C4:0) | But-2-enoyl-[acyl-carrier protein] + H+ + NADH -> Butyryl-ACP (n-C4:0ACP) + NAD+ | cytosol | 2.3.1.- | Cgl0719 | -
enoyl-[acyl-carrier-protein] reductase (NADPH) (n-C4:0) | But-2-enoyl-[acyl-carrier protein] + H+ + NADPH -> Butyryl-ACP (n-C4:0ACP) + NADP+ | cytosol | 2.3.1.86 | Cgl0719 | -
3-oxoacyl-[acyl-carrier-protein] reductase (n-C6:0) | 3-Oxohexanoyl-[acyl-carrier protein] + H+ + NADPH -> (R)-3-Hydroxyhexanoyl-[acyl-carrier protein] + NADP+ | cytosol | 1.1.1.100, 2.3.1.-, 2.3.1.85 | Cgl0286 and Cgl0744 | -
3-hydroxyacyl-[acyl-carrier-protein] dehydratase (n-C6:0) | (R)-3-Hydroxyhexanoyl-[acyl-carrier protein] -> H2O + trans-Hex-2-enoyl-[acyl-carrier protein] | cytosol | 2.3.1.-, 2.3.1.85, 2.3.1.86 | Cgl0289 | -
enoyl-[acyl-carrier-protein] reductase (NADH) (n-C6:0) | H+ + NADH + trans-Hex-2-enoyl-[acyl-carrier protein] -> Hexanoyl-ACP (n-C6:0ACP) + NAD+ | cytosol | 2.3.1.- | Cgl0719 | -
enoyl-[acyl-carrier-protein] reductase (NADPH) (n-C6:0) | H+ + NADPH + trans-Hex-2-enoyl-[acyl-carrier protein] -> Hexanoyl-ACP (n-C6:0ACP) + NADP+ | cytosol | 2.3.1.86 | Cgl0719 | -
3-oxoacyl-[acyl-carrier-protein] reductase (n-C8:0) | 3-Oxooctanoyl-[acyl-carrier protein] + H+ + NADPH -> (R)-3-Hydroxyoctanoyl-[acyl-carrier protein] + NADP+ | cytosol | 1.1.1.100, 2.3.1.-, 2.3.1.85 | Cgl0286 and Cgl0744 | -
3-hydroxyacyl-[acyl-carrier-protein] dehydratase (n-C8:0) | (R)-3-Hydroxyoctanoyl-[acyl-carrier protein] -> H2O + trans-Oct-2-enoyl-[acyl-carrier protein] | cytosol | 2.3.1.-, 2.3.1.85, 2.3.1.86 | Cgl0289 | -
enoyl-[acyl-carrier-protein] reductase (NADH) (n-C8:0) | H+ + NADH + trans-Oct-2-enoyl-[acyl-carrier protein] -> NAD+ + Octanoyl-ACP (n-C8:0ACP) | cytosol | 2.3.1.- | Cgl0719 | -
enoyl-[acyl-carrier-protein] reductase (NADPH) (n-C8:0) | H+ + NADPH + trans-Oct-2-enoyl-[acyl-carrier protein] -> NADP+ + Octanoyl-ACP (n-C8:0ACP) | cytosol | 2.3.1.86 | Cgl0719 | -
D-alanine-D-alanine ligase (reversible) | 2 D-Alanine + ATP -> ADP + D-Alanyl-D-alanine + H+ + Phosphate | cytosol | 6.3.2.4 | Cgl1321 | -
UDP-N-acetylmuramoyl-L-alanyl-D-glutamyl-meso-2,6-diaminopimeloyl-D-alanyl-D-alanine synthetase | D-Alanyl-D-alanine + ATP + UDP-N-acetylmuramoyl-L-alanyl-D-gamma-glutamyl-meso-2,6-diaminopimelate -> ADP + H+ + Phosphate + UDP-N-acetylmuramoyl-L-alanyl-D-glutamyl-meso-2,6-diaminopimeloyl-D-alanyl-D-alanine | cytosol | 6.3.2.10 | Cgl2162 | -
phospho-N-acetylmuramoyl-pentapeptide-transferase (meso-2,6-diaminopimelate) | Undecaprenyl phosphate + UDP-N-acetylmuramoyl-L-alanyl-D-glutamyl-meso-2,6-diaminopimeloyl-D-alanyl-D-alanine -> Undecaprenyl-diphospho-N-acetylmuramoyl-L-alanyl-D-glutamyl-meso-2,6-diaminopimeloyl-D-alanyl-D-alanine + UMP | cytosol | 2.7.8.13 | Cgl2161 | -
UDP-N-acetylglucosamine-N-acetylmuramyl-(pentapeptide)pyrophosphoryl-undecaprenol N-acetylglucosamine transferase | UDP-N-acetyl-D-glucosamine + Undecaprenyl-diphospho-N-acetylmuramoyl-L-alanyl-D-glutamyl-meso-2,6-diaminopimeloyl-D-alanyl-D-alanine -> H+ + Undecaprenyl-diphospho-N-acetylmuramoyl-(N-acetylglucosamine)-L-ala-D-glu-meso-2,6-diaminopimeloyl-D-ala-D-ala + UDP | cytosol | 2.4.1.227 | Cgl2158 | -
glucosamine-1-phosphate N-acetyltransferase | Acetyl-CoA + D-Glucosamine 1-phosphate -> N-Acetyl-D-glucosamine 1-phosphate + CoA + H+ | cytosol | 2.3.1.157, 2.3.1.4 | Cgl0943 | -
UDP-N-acetylglucosamine diphosphorylase | N-Acetyl-D-glucosamine 1-phosphate + H+ + UTP -> Diphosphate + UDP-N-acetyl-D-glucosamine | cytosol | 2.7.7.23 | Cgl0943 | -
glutamine-fructose-6-phosphate transaminase | D-Fructose 6-phosphate + L-Glutamine -> D-Glucosamine 6-phosphate + L-Glutamate | cytosol | 2.6.1.16 | Cgl2271 | -
glutamate racemase | D-Glutamate -> L-Glutamate | cytosol | 5.1.1.3 | Cgl2509 | -
phosphoglucosamine mutase | D-Glucosamine 1-phosphate -> D-Glucosamine 6-phosphate | cytosol | 5.4.2.10 | Cgl0583 | -
UDP-N-acetylmuramoyl-L-alanine synthetase | L-Alanine + ATP + UDP-N-acetylmuramate -> ADP + H+ + Phosphate + UDP-N-acetylmuramoyl-L-alanine | cytosol | 6.3.2.8 | Cgl2157 | -
UDP-N-acetylmuramoyl-L-alanyl-D-glutamate synthetase | ATP + D-Glutamate + UDP-N-acetylmuramoyl-L-alanine -> ADP + H+ + Phosphate + UDP-N-acetylmuramoyl-L-alanyl-D-glutamate | cytosol | 6.3.2.9 | Cgl2160 | -
UDP-N-acetylmuramoyl-L-alanyl-D-glutamyl-meso-2,6-diaminopimelate synthetase | meso-2,6-Diaminoheptanedioate + ATP + UDP-N-acetylmuramoyl-L-alanyl-D-glutamate -> ADP + H+ + Phosphate + UDP-N-acetylmuramoyl-L-alanyl-D-gamma-glutamyl-meso-2,6-diaminopimelate | cytosol | 6.3.2.13 | Cgl2163 | -
undecaprenyl-diphosphatase | H2O + Undecaprenyl diphosphate -> H+ + Phosphate + Undecaprenyl phosphate | cytosol | - | Cgl1515 | -
UDPgalactopyranose mutase | UDPgalactose -> UDP-D-galacto-1,4-furanose | cytosol | 5.4.99.9 | Cgl2888 | -
3-oxoacyl-[acyl-carrier-protein] reductase (n-C12:1) | 3-oxo-cis-dodec-5-enoyl-[acyl-carrier protein] + H+ + NADPH -> (R)-3-hydroxy-cis-dodec-5-enoyl-[acyl-carrier protein] + NADP+ | cytosol | 1.1.1.100 | Cgl0286 and Cgl0744 | -
3-hydroxyacyl-[acyl-carrier-protein] dehydratase (n-C12:1) | (R)-3-hydroxy-cis-dodec-5-enoyl-[acyl-carrier protein] -> H2O + trans-3-cis-5-dodecenoyl-[acyl-carrier protein] | cytosol | 4.2.1.61 | Cgl0289 | -
enoyl-[acyl-carrier-protein] reductase (NADH) (n-C12:1) | H+ + NADH + trans-3-cis-5-dodecenoyl-[acyl-carrier protein] -> cis-dodec-5-enoyl-[acyl-carrier protein] (n-C12:1) + NAD+ | cytosol | 1.3.1.9 | Cgl0719 | -
enoyl-[acyl-carrier-protein] reductase (NADPH) (n-C12:1) | H+ + NADPH + trans-3-cis-5-dodecenoyl-[acyl-carrier protein] -> cis-dodec-5-enoyl-[acyl-carrier protein] (n-C12:1) + NADP+ | cytosol | 1.3.1.10 | Cgl0719 | -
3-oxoacyl-[acyl-carrier-protein] reductase (n-C14:1) | 3-oxo-cis-myristol-7-eoyl-[acyl-carrier protein] + H+ + NADPH -> (R)-3-hydroxy-cis-myristol-7-eoyl-[acyl-carrier protein] + NADP+ | cytosol | 1.1.1.100 | Cgl0286 and Cgl0744 | -
3-hydroxyacyl-[acyl-carrier-protein] dehydratase (n-C14:1) | (R)-3-hydroxy-cis-myristol-7-eoyl-[acyl-carrier protein] -> H2O + trans-3-cis-7-myristoleoyl-[acyl-carrier protein] | cytosol | 4.2.1.61 | Cgl0289 | -
enoyl-[acyl-carrier-protein] reductase (NADH) (n-C14:1) | H+ + NADH + trans-3-cis-7-myristoleoyl-[acyl-carrier protein] -> NAD+ + cis-tetradec-7-enoyl-[acyl-carrier protein] (n-C14:1) | cytosol | 1.3.1.9 | Cgl0719 | -
enoyl-[acyl-carrier-protein] reductase (NADPH) (n-C14:1) | H+ + NADPH + trans-3-cis-7-myristoleoyl-[acyl-carrier protein] -> NADP+ + cis-tetradec-7-enoyl-[acyl-carrier protein] (n-C14:1) | cytosol | 1.3.1.10 | Cgl0719 | -
3-oxoacyl-[acyl-carrier-protein] reductase (n-C16:1) | 3-oxo-cis-palm-9-eoyl-[acyl-carrier protein] + H+ + NADPH -> (R)-3-hydroxy-cis-palm-9-eoyl-[acyl-carrier protein] + NADP+ | cytosol | 1.1.1.100 | Cgl0286 and Cgl0744 | -
3-hydroxyacyl-[acyl-carrier-protein] dehydratase (n-C16:1) | (R)-3-hydroxy-cis-palm-9-eoyl-[acyl-carrier protein] -> H2O + trans-3-cis-9-palmitoleoyl-[acyl-carrier protein] | cytosol | 4.2.1.61 | Cgl0289 | -
enoyl-[acyl-carrier-protein] reductase (NADH) (n-C16:1) | H+ + NADH + trans-3-cis-9-palmitoleoyl-[acyl-carrier protein] -> cis-hexadec-9-enoyl-[acyl-carrier protein] (n-C16:1) + NAD+ | cytosol | 1.3.1.9 | Cgl0719 | -
enoyl-[acyl-carrier-protein] reductase (NADPH) (n-C16:1) | H+ + NADPH + trans-3-cis-9-palmitoleoyl-[acyl-carrier protein] -> cis-hexadec-9-enoyl-[acyl-carrier protein] (n-C16:1) + NADP+ | cytosol | 1.3.1.10 | Cgl0719 | -
3-oxoacyl-[acyl-carrier-protein] reductase (n-C18:1) | 3-oxo-cis-vacc-11-enoyl-[acyl-carrier protein] + H+ + NADPH -> (R)-3-hydroxy-cis-vacc-11-enoyl-[acyl-carrier protein] + NADP+ | cytosol | 1.1.1.100 | Cgl0286 and Cgl0744 | -
3-hydroxyacyl-[acyl-carrier-protein] dehydratase (n-C18:1) | (R)-3-hydroxy-cis-vacc-11-enoyl-[acyl-carrier protein] -> H2O + trans-3-cis-11-vacceoyl-[acyl-carrier protein] | cytosol | 4.2.1.61 | Cgl0289 | -
enoyl-[acyl-carrier-protein] reductase (NADH) (n-C18:1) | H+ + NADH + trans-3-cis-11-vacceoyl-[acyl-carrier protein] -> NAD+ + cis-octadec-11-enoyl-[acyl-carrier protein] (n-C18:1) | cytosol | 1.3.1.9 | Cgl0719 | -
enoyl-[acyl-carrier-protein] reductase (NADPH) (n-C18:1) | H+ + NADPH + trans-3-cis-11-vacceoyl-[acyl-carrier protein] -> NADP+ + cis-octadec-11-enoyl-[acyl-carrier protein] (n-C18:1) | cytosol | 1.3.1.10 | Cgl0719 | -
glucose-1-phosphate thymidylyltransferase | dTTP + D-Glucose 1-phosphate + H+ -> dTDPglucose + Diphosphate | cytosol | 2.7.7.24 | Cgl0332 | -

Subsystem: Cell Envelope Biosynthesis